blankName (saracardoso/Metabolic_Models): Fatty acid oxidation (part 1 of 3)
Organism: Homo sapiens
455 reactions and 65 genes.

1. Transport into the Mitochondria (Carnitine) (MAR00064)
   ocosatetraenoylcarnitine [cytosol] <-> ocosatetraenoylcarnitine [mitochondria]
   Genes: SLC25A20
   MetaNetX MNXR95487

2. Aldehyde Dehydrogenase (Pristanal, NAD) (MAR00067)
   H2O + NAD+ + 2(S)-pristanal -> 2 H+ + NADH + pristanic acid  (cytosol)
   Genes: ALDH3A2
   Evidence: PMID 11591435, 8528251
   MetaNetX MNXR95747

3. Fatty-Acid- Coenzyme A Ligase (MAR00739), EC 6.2.1.3
   ATP + CoA + pristanic acid -> AMP + PPi + Pristanoyl Coenzyme A  (cytosol)
   Genes: SLC27A2
   Evidence: PMID 11591435
   MetaNetX MNXR99180

4. Transport into the Mitochondria (Carnitine) (MAR00076)
   eicosanoylcarnitine [cytosol] <-> eicosanoylcarnitine [mitochondria]
   Genes: SLC25A20
   MetaNetX MNXR95916

5. C160 Transport into the Mitochondria (MAR00102)
   L-palmitoylcarnitine [cytosol] <-> L-palmitoylcarnitine [mitochondria]
   Genes: SLC25A20
   Evidence: PMID 14598172
   MetaNetX MNXR96385

6. C161 Transport into the Mitochondria (MAR00106), EC 2.3.1.21
   palmitoleoyl-carnitine [cytosol] <-> palmitoleoyl-carnitine [mitochondria]
   Genes: SLC25A20
   MetaNetX MNXR96390

7. C180 Transport into the Mitochondria (MAR00107)
   stearoylcarnitine [cytosol] <-> stearoylcarnitine [mitochondria]
   Genes: SLC25A20
   Evidence: PMID 14598172
   MetaNetX MNXR96394

8. Arachidonic Acid Transport into the Mitochondria (MAR00111)
   arachidonyl-carnitine [cytosol] <-> arachidonyl-carnitine [mitochondria]
   Genes: SLC25A20
   Evidence: PMID 14598172
   MetaNetX MNXR96401

9. C226 Transport into the Mitochondria (MAR00112)
   docosahexaenoylcarnitine [cytosol] -> docosahexaenoylcarnitine [mitochondria]
   Evidence: PMID 14598172
   MetaNetX MNXR96404 Closed in the default model.

10. Transport into the Mitochondria (Carnitine) (MAR00128)
   (7Z,10Z,13Z,16Z,19Z)-docosapentaenoylcarnitine [cytosol] <-> (7Z,10Z,13Z,16Z,19Z)-docosapentaenoylcarnitine [mitochondria]
   Genes: SLC25A20
   MetaNetX MNXR96772

11. Transport into the Mitochondria (Carnitine) (MAR00143), EC 3.5.4.12
   (4Z,7Z,10Z,13Z,16Z)-docosapentaenoylcarnitine [cytosol] <-> (4Z,7Z,10Z,13Z,16Z)-docosapentaenoylcarnitine [mitochondria]
   Genes: SLC25A20
   MetaNetX MNXR97197

12. Transport into the Mitochondria (Carnitine) (MAR00252)
   eicosatrienoylcarnitine [cytosol] <-> eicosatrienoylcarnitine [mitochondria]
   Genes: SLC25A20
   MetaNetX MNXR97503

13. Transport of 2, 6 Dimethylheptanoyl Carnitine, Mitochondrial (MAR00286), EC 2.5.1.1
   2,6-dimethylheptanoyl-carnitine [cytosol] -> 2,6-dimethylheptanoyl-carnitine [mitochondria]
   MetaNetX MNXR97522 Closed in the default model.

14. 4, 8 Dimethylnonanoyl Carnitine Transport, Mitochondrial (MAR00315), EC 2.3.1.21
   4,8-dimethylnonanoylcarnitine [cytosol] -> 4,8-dimethylnonanoylcarnitine [mitochondria]
   Evidence: PMID 9299016, 9819701
   MetaNetX MNXR96433 Closed in the default model.

15. Transport of 8Z,11Z,14Z,17Z-Eicosatetraenoylcarnitine, Mitochondrial (MAR00451)
   (8Z,11Z,14Z,17Z)-eicosatetraenoylcarnitine [cytosol] <-> (8Z,11Z,14Z,17Z)-eicosatetraenoylcarnitine [mitochondria]
   Genes: SLC25A20
   MetaNetX MNXR97911

16. Fatty-Acid- Coenzyme A Ligase (MAR00737), EC 6.2.1.3
   ATP + CoA + elaidate <-> (2E)-octadecenoyl-CoA + AMP + PPi  (cytosol)
   Genes: ACSL1
   Evidence: PMID 15292367
   MetaNetX MNXR99171

17. Carnitine O-Palmitoyltransferase (MAR00452), EC 2.3.1.21
   (2E)-octadecenoyl-CoA + L-carnitine -> (9E)-octadecenoylcarnitine + CoA  (cytosol)
   Genes: CPT1A or CPT1C or CPT1B
   MetaNetX MNXR97913 Closed in the default model.

18. Transport of (9E)-Octadecenoylcarnitine, Mitochondrial (MAR00465), EC 2.3.1.21
   (9E)-octadecenoylcarnitine [cytosol] <-> (9E)-octadecenoylcarnitine [mitochondria]
   Genes: SLC25A20
   MetaNetX MNXR97914

19. Carnitine Transferase (MAR00455), EC 2.6.1.1
   (9E)-octadecenoylcarnitine + CoA <-> (2E)-octadecenoyl-CoA + L-carnitine  (mitochondria)
   Genes: CPT2
   MetaNetX MNXR97913

20. Beta Oxidation Fatty Acid (MAR00778), EC 4.2.1.74
   (2E)-octadecenoyl-CoA + 5 CoA + 4 FAD + 5 H2O + 5 NAD+ -> 5 acetyl-CoA + 4 FADH2 + 5 H+ + 5 NADH + octanoyl-CoA  (mitochondria)
   Genes: ACADM or ACADS
   MetaNetX MNXR99315

21. Acetyl Coenzyme A C-Acyltransferase (MAR03381), EC 2.3.1.16
   CoA + 3-Oxo-Cis-8-Tetradecenoyl Coenzyme A <-> acetyl-CoA + Cis-6-Dodecenoyl Coenzyme A  (mitochondria)
   Genes: HADHA or HADHB or ACAA2
   Evidence: PMID 10407780, 7775433

22. Acyl Coenzyme A Oxidase (MAR03997), EC 1.3.3.6
   O2 + Cis-6-Dodecenoyl Coenzyme A -> H2O2 + trans,cis-lauro-2,6-dienoyl-CoA  (mitochondria)
   Genes: ACOX1
   Evidence: PMID 11356164, 7775433

23. Beta Oxidation of Med/Long Chain Fatty Acid (MAR01009), EC 1.3.99.3
   3 CoA + 3 FAD + 3 H2O + 3 NAD+ + octanoyl-CoA -> 4 acetyl-CoA + 3 FADH2 + 3 H+ + 3 NADH  (mitochondria)
   Genes: ACADM or ACADS
   Evidence: PMID 2565344, 3035565
   MetaNetX MNXR99373

24. Trans-Oct-2-Enoyl Coenzyme A Reductase (MAR02148), EC 1.3.1.38
   NADP+ + octanoyl-CoA -> (2E)-octenoyl-CoA + H+ + NADPH  (mitochondria)
   Genes: PECR or MECR
   Evidence: PMID 12654921
   Rhea 44955, 44952 Closed in the default model.

25. Acyl-CoA Oxidase (MAR02369), EC 1.3.3.6
   octanoyl-CoA + ubiquinone -> (2E)-octenoyl-CoA + ubiquinol  (mitochondria)
   Genes: ACOX3 or ACOX1
   Evidence: PMID 17603022, 1774065, 3597357, 6240978, 7876265

26. Fatty Acid Beta Oxidation (C8->C6), Mitochondrial (MAR06329)
   CoA + FAD + H2O + NAD+ + octanoyl-CoA -> acetyl-CoA + FADH2 + H+ + hexanoyl-CoA + NADH  (mitochondria)
   Genes: ACADM and ECHS1 and HADH and ACAA2
   Evidence: PMID 20195903, 20490924, 17143551

27. Trans-Hex-2-Enoyl Coenzyme A Reductase (MAR02207), EC 1.3.1.38
   (2E)-hexenoyl-CoA + H+ + NADPH <-> hexanoyl-CoA + NADP+  (mitochondria)
   Genes: PECR or MECR
   Evidence: PMID 12654921
   Rhea 44959, 44956; MetaNetX MNXR95370

28. Acyl-CoA Oxidase (MAR02372), EC 1.3.3.6
   hexanoyl-CoA + ubiquinone -> (2E)-hexenoyl-CoA + ubiquinol  (mitochondria)
   Genes: ACOX3 or ACOX1
   Evidence: PMID 17603022, 1774065, 3597357, 6240978, 7876265

29. Fatty Acid Beta Oxidation (C6:1->C4:0), Mitochondrial (MAR06279)
   (2E)-hexenoyl-CoA + CoA + H2O + NAD+ -> acetyl-CoA + butyryl-CoA + H+ + NADH  (mitochondria)
   Genes: ECHS1 and HADH and ACAA2
   Evidence: PMID 20195903, 20490924, 17143551

30. Fatty Acid Beta Oxidation (C4->C2), Mitochondrial (MAR05449)
   butyryl-CoA + CoA + FAD + H2O + NAD+ -> 2 acetyl-CoA + FADH2 + H+ + NADH  (mitochondria)
   Genes: ACADS and ECHS1 and HADH and ACAA2
   Evidence: PMID 20195903, 20490924, 17143551
   MetaNetX MNXR99368

31. Fatty Acid Beta Oxidation (C6->C4), Mitochondrial (MAR06283)
   CoA + FAD + H2O + hexanoyl-CoA + NAD+ -> acetyl-CoA + butyryl-CoA + FADH2 + H+ + NADH  (mitochondria)
   Genes: ACADM and ECHS1 and HADH and ACAA2
   Evidence: PMID 20195903, 20490924, 17143551

32. Acyl-Coenzyme A Hydrolase, Mitochondrial (MAR10374)
   H2O + hexanoyl-CoA -> CoA + H+ + Hexanoate (N-C6:0)  (mitochondria) Closed in the default model.

33. C161 Transport into the Mitochondria (MAR00104), EC 2.3.1.21
   CoA + hexadecenoylcarnitine(9) <-> (2E)-hexadecenoyl-CoA + L-carnitine  (mitochondria)
   Genes: CPT2
   MetaNetX MNXR96388

34. Beta Oxidation Fatty Acid (MAR00764), EC 4.2.1.74
   (2E)-hexadecenoyl-CoA + 4 CoA + 3 FAD + 4 H2O + 4 NAD+ -> 4 acetyl-CoA + 3 FADH2 + 4 H+ + 4 NADH + octanoyl-CoA  (mitochondria)
   Genes: ACADM or ACADS
   MetaNetX MNXR99301

35. Trans-Hexadec-2-Enoyl Coenzyme A Reductase (MAR02028), EC 1.3.1.38
   NADP+ + palmitoyl-CoA <-> (2E)-hexadecenoyl-CoA + H+ + NADPH  (mitochondria)
   Genes: PECR or MECR
   Evidence: PMID 12654921
   MetaNetX MNXR95375

36. Transport of Octadecenoyl Coenzyme A into Mitochondrial Matrix (MAR00109), EC 2.3.1.21
   CoA + octadecenoylcarnitine(5) <-> L-carnitine + oleoyl-CoA  (mitochondria)
   Genes: CPT2
   Evidence: PMID 1528846, 1988962
   MetaNetX MNXR96396

37. Carnitine Transferase (MAR01489)
   CoA + Alpha-Linolenyl Carnitine <-> L-carnitine + linolenoyl-CoA  (mitochondria)
   Genes: CPT2
   MetaNetX MNXR101108

38. Carnitine Transferase (MAR01736)
   CoA + (9Z,12Z,15Z,18Z,21Z)-tetracosapentaenoylcarnitine <-> L-carnitine + (9Z,12Z,15Z,18Z,21Z)-tetracosapentaenoyl-CoA  (mitochondria)
   Genes: CPT2
   MetaNetX MNXR104785

39. Carnitine Transferase (MAR01757)
   CoA + (6Z,9Z,12Z,15Z,18Z)-tetracosapentaenoylcarnitine <-> L-carnitine + (6Z,9Z,12Z,15Z,18Z)-tetracosapentaenoyl-CoA  (mitochondria)
   Genes: CPT2
   MetaNetX MNXR104789

40. Carnitine Transferase (MAR01773), EC 3.6.1.15
   CoA + (9Z,12Z,15Z,18Z)-tetracosatetraenoylcarnitine <-> L-carnitine + (9Z,12Z,15Z,18Z)-tetracosatetraenoyl-CoA  (mitochondria)
   Genes: CPT2
   MetaNetX MNXR104793

41. Active Transport (MAR02340)
   L-carnitine [mitochondria] + propanoyl-CoA [cytosol] -> L-carnitine [cytosol] + propanoyl-CoA [mitochondria]
   Evidence: PMID 12133002, 4475632, 5810070
   MetaNetX MNXR105469 Closed in the default model.

42. Carnitine O-Palmitoyltransferase (MAR00103), EC 2.3.1.21
   L-carnitine + (2E)-hexadecenoyl-CoA <-> CoA + hexadecenoylcarnitine(9)  (cytosol)
   Genes: CPT1A or CPT1C or CPT1B
   MetaNetX MNXR96388

43. C161 Transport into the Mitochondria (MAR00105), EC 2.3.1.21
   hexadecenoylcarnitine(9) [cytosol] <-> hexadecenoylcarnitine(9) [mitochondria]
   Genes: SLC25A20
   MetaNetX MNXR96389

44. Transport of Octadecenoyl Coenzyme A into Mitochondrial Matrix (MAR00108), EC 2.3.1.21
   L-carnitine + oleoyl-CoA -> CoA + octadecenoylcarnitine(5)  (cytosol)
   Genes: CPT1A or CPT1C or CPT1B
   Evidence: PMID 1988962
   MetaNetX MNXR96396 Closed in the default model.

45. C181 Transport into the Mitochondria (MAR00110), EC 2.3.1.21
   octadecenoylcarnitine(5) [cytosol] <-> octadecenoylcarnitine(5) [mitochondria]
   Genes: SLC25A20
   Evidence: PMID 14598172
   MetaNetX MNXR96397

46. Carnitine Octadecenoyl Transferase (MAR11310)
   CoA + octadecenoylcarnitine(5) -> L-carnitine + oleoyl-CoA  (cytosol)
   Evidence: PMID 21749716
   MetaNetX MNXR96396 Closed in the default model.

47. Carnitine O-Palmitoyltransferase (MAR01488), EC 2.3.1.21
   L-carnitine + linolenoyl-CoA <-> CoA + Alpha-Linolenyl Carnitine  (cytosol)
   Genes: CPT1A or CPT1C or CPT1B
   MetaNetX MNXR101108

48. Transport into the Mitochondria (Carnitine) (MAR01491)
   Alpha-Linolenyl Carnitine [cytosol] <-> Alpha-Linolenyl Carnitine [mitochondria]
   Genes: SLC25A20
   MetaNetX MNXR101109

49. Production of Decanoylcarnitine (MAR04457)
   decanoyl-CoA + L-carnitine <-> CoA + Decanoyl Carnitine  (cytosol)
   Genes: CPT1A or CPT1C or CPT1B
   Evidence: PMID 18767270, 18075239

50. Transport of Decanoyl Carnitine into Extra Cellular Space (MAR04478)
   Decanoyl Carnitine [cytosol] -> Decanoyl Carnitine [extracellular]
   Evidence: PMID 19720082 Closed in the default model.

51. Production of Sebacoylcarnitine (MAR04491)
   L-carnitine + Sebacoyl Coenzyme A -> CoA + Sebacoyl Carnitine  (cytosol)
   Genes: CPT1A or CPT1C or CPT1B
   Evidence: PMID 20173117
   MetaNetX MNXR96375 Closed in the default model.

52. Transport of Sebacoyl Carnitine into Cytosol (MAR04479)
   Sebacoyl Carnitine [peroxisome] <-> Sebacoyl Carnitine [cytosol]
   Genes: SLC25A20
   Evidence: PMID 18264800
   MetaNetX MNXR96374

53. Transport of Sebacoyl Carnitine into Extra Cellular Space (MAR04502)
   Sebacoyl Carnitine [cytosol] -> Sebacoyl Carnitine [extracellular]
   Evidence: PMID 6959231, 3119938
   MetaNetX MNXR96374 Closed in the default model.

54. Production of 3-Ohdecanoylcarnitinec (MAR04504)
   L-carnitine + (S)-hydroxydecanoyl-CoA <-> CoA + 3-Hydroxydecanoylcarnitine  (cytosol)
   Genes: CPT1A or CPT1C or CPT1B
   Evidence: PMID 10657396, 15794660
   MetaNetX MNXR96376

55. Transport of 3-Hydroxydecanoyl Carnitine into Extra Cellular Space (MAR04800)
   3-Hydroxydecanoylcarnitine [cytosol] -> 3-Hydroxydecanoylcarnitine [extracellular]
   Evidence: PMID 19720082
   MetaNetX MNXR97224 Closed in the default model.

56. Production of Dodecanoylcarnitine (MAR04506)
   lauroyl-CoA + L-carnitine -> CoA + Lauroyl Carnitine  (cytosol)
   Genes: CPT1A or CPT1C or CPT1B
   Evidence: PMID 12828998, 9498103, 3955080 Closed in the default model.

57. Transport of Lauroyl Carnitine into Extra Cellular Space (MAR04795)
   Lauroyl Carnitine [cytosol] -> Lauroyl Carnitine [extracellular]
   Evidence: PMID 21463612, 12828998, 9498103, 20026021 Closed in the default model.

58. Production of 3-Ohdodecanoylcarnitinec (MAR04522)
   L-carnitine + (S)-3-hydroxydodecanoyl-CoA <-> CoA + 3-Hydroxydodecanoylcarnitine  (cytosol)
   Genes: CPT1A or CPT1C or CPT1B
   Evidence: PMID 10657396, 15794660
   MetaNetX MNXR96379

59. Transport of 3-Hydroxydodecanoyl Carnitine into Extra Cellular Space (MAR04794)
   3-Hydroxydodecanoylcarnitine [cytosol] -> 3-Hydroxydodecanoylcarnitine [extracellular]
   Evidence: PMID 15535801
   MetaNetX MNXR97212 Closed in the default model.

60. Production of Myristoylcarnitine (MAR04562)
   L-carnitine + myristoyl-CoA -> CoA + tetradecanoylcarnitine  (cytosol)
   Genes: CPT1A or CPT1C or CPT1B
   Evidence: PMID 19137688, 15653102, 12403251
   MetaNetX MNXR104972 Closed in the default model.

61. Production of 3-Hydroxytetradecenoyl Carnitine (MAR04571)
   L-carnitine + 3-Hydroxy Tetradecenoyl-7 Coenzyme A <-> CoA + 3-Hydroxy Tetradecenoyl-7-Carnitine  (cytosol)
   Genes: CPT1A or CPT1C or CPT1B
   Evidence: PMID 21281499

62. Excretion of 3-Hydroxy Tetradecenoyl-7-Carnitine (MAR04576)
   3-Hydroxy Tetradecenoyl-7-Carnitine [cytosol] -> 3-Hydroxy Tetradecenoyl-7-Carnitine [extracellular]
   Evidence: PMID 21281499 Closed in the default model.

63. Production of Tetradecadienoylcarnitine (MAR04581)
   L-carnitine + Tetradecadienoyl Coenzyme A -> CoA + Tetradecadienoyl Carnitine  (cytosol)
   Genes: CPT1A or CPT1C or CPT1B
   Evidence: PMID 11433098 Closed in the default model.

64. Transport of Tetradecadienoyl Carnitine into Extra Cellular Space (MAR06856)
   Tetradecadienoyl Carnitine [cytosol] -> Tetradecadienoyl Carnitine [extracellular]
   Evidence: PMID 19720082 Closed in the default model.

65. Production of 3-Hydroxytetradeca Dienoyl Carnitine (MAR04598)
   L-carnitine + 3-Hydroxy Trans5,8Tetradecadienoyl Coenzyme A <-> CoA + 3-Hydroxy Trans5,8Tetradecadienoyl Carnitine  (cytosol)
   Genes: CPT1A or CPT1C or CPT1B
   Evidence: PMID 21281499

66. Excretion of 3-Hydroxy Trans5,8Tetradecadienoyl Carnitine (MAR04609)
   3-Hydroxy Trans5,8Tetradecadienoyl Carnitine [cytosol] -> 3-Hydroxy Trans5,8Tetradecadienoyl Carnitine [extracellular]
   Evidence: PMID 21281499 Closed in the default model.

67. Production of 3-Hydroxytetradecanoylcarnitine (MAR04610)
   L-carnitine + (S)-3-hydroxytetradecanoyl-CoA <-> CoA + 3-Hydroxy-Tetradecanoyl Carnitine  (cytosol)
   Genes: CPT1A or CPT1C or CPT1B
   Evidence: PMID 15896654
   MetaNetX MNXR96382

68. Transport of 3-Hydroxy-Tetradecanoyl Carnitine into Extra Cellular Space (MAR06590)
   3-Hydroxy-Tetradecanoyl Carnitine [cytosol] -> 3-Hydroxy-Tetradecanoyl Carnitine [extracellular]
   Evidence: PMID 20583174
   MetaNetX MNXR100744 Closed in the default model.

69. Production of 3-Hydroxyhexadecenoylcarnitine (MAR04613)
   L-carnitine + 3-Hydroxyhexadecenoyl Coenzyme A <-> CoA + 3-Hydroxyhexadecenoylcarnitine  (cytosol)
   Genes: CPT1A or CPT1C or CPT1B
   Evidence: PMID 15794660

70. Transport of 3-Hydroxyhexadecenoyl Carnitine into Extra Cellular Space (MAR06494)
   3-Hydroxyhexadecenoylcarnitine [cytosol] -> 3-Hydroxyhexadecenoylcarnitine [extracellular]
   Evidence: PMID 19720082 Closed in the default model.

71. Production of 3-Hydroxy Hexadecadienoyl Carnitine (MAR04620)
   L-carnitine + 3-Hydroxy Trans7,10-Hexadecadienoyl Coenzyme A <-> CoA + 3-Hydroxy Trans7,10-Hexadecadienoyl Carnitine  (cytosol)
   Genes: CPT1A or CPT1C or CPT1B
   Evidence: PMID 21281499

72. Excretion of 3-Hydroxy Trans7,10-Hexadecadienoyl Carnitine (MAR04622)
   3-Hydroxy Trans7,10-Hexadecadienoyl Carnitine [cytosol] -> 3-Hydroxy Trans7,10-Hexadecadienoyl Carnitine [extracellular]
   Evidence: PMID 21281499 Closed in the default model.

73. Production of Hexadecanedioylcarnitine (MAR04624)
   L-carnitine + Hexadecanedioyl Coenzyme A <-> CoA + Hexadecanedioic Acid Mono-L-Carnitine Ester  (cytosol)
   Genes: CPT1A or CPT1C or CPT1B
   Evidence: PMID 20173117

74. Transport of Hexadecanedioic Acid Mono-L-Carnitine Ester into Extra Cellular Space (MAR04626)
   Hexadecanedioic Acid Mono-L-Carnitine Ester [cytosol] -> Hexadecanedioic Acid Mono-L-Carnitine Ester [extracellular]
   Evidence: PMID 2064600 Closed in the default model.

75. Production of 3-Hydroxyhexadecanoylcarnitinec (MAR04634)
   L-carnitine + 3-Hydroxyhexadecanoyl Coenzyme A <-> CoA + 3-Hydroxyhexadecanoylcarnitine  (cytosol)
   Genes: CPT1A or CPT1C or CPT1B
   Evidence: PMID 15794660
   MetaNetX MNXR96392

76. Transport of 3-Hydroxyhexadecanoyl Carnitine into Extra Cellular Space (MAR06497)
   3-Hydroxyhexadecanoylcarnitine [cytosol] -> 3-Hydroxyhexadecanoylcarnitine [extracellular]
   Evidence: PMID 19720082
   MetaNetX MNXR100618 Closed in the default model.

77. Production of 3-Hydroxyoctadecadienoylcarnitine (MAR04638)
   L-carnitine + 3-Hydroxyoctadecadienoyl Coenzyme A <-> CoA + 3-Hydroxyoctadecadienoylcarnitine  (cytosol)
   Genes: CPT1A or CPT1C or CPT1B
   Evidence: PMID 15794660

78. Transport of 3-Hydroxyoctadecadienoyl Carnitine into Extra Cellular Space (MAR06541)
   3-Hydroxyoctadecadienoylcarnitine [cytosol] -> 3-Hydroxyoctadecadienoylcarnitine [extracellular] Closed in the default model.

79. Production of 3-Hydroxyoctadecanoylcarnitine (MAR04639)
   L-carnitine + (S)-3-Hydroxyoctadecanoyl Coenzyme A <-> CoA + 3-Hydroxyoctadecanoyl Carnitine  (cytosol)
   Genes: CPT1A or CPT1C or CPT1B
   Evidence: PMID 7977144

80. Transport of 3-Hydroxyoctadecanoyl Carnitine into Extra Cellular Space (MAR06582)
   3-Hydroxyoctadecanoyl Carnitine [cytosol] -> 3-Hydroxyoctadecanoyl Carnitine [extracellular]
   Evidence: PMID 19720082 Closed in the default model.

81. Production of 3-Hydroxybytyryl Carnitinec (MAR04671)
   L-carnitine + (R)-3-hydroxybutanoyl-CoA <-> CoA + 3-Hydroxy Butyryl Carnitine  (cytosol)
   Genes: CPT1A or CPT1C or CPT1B
   Evidence: PMID 17442642
   MetaNetX MNXR96417

82. Transport of 3-Hydroxy Butyryl Carnitine into Extra Cellular Space (MAR04455)
   3-Hydroxy Butyryl Carnitine [cytosol] -> 3-Hydroxy Butyryl Carnitine [extracellular]
   Evidence: PMID 20157782, 17347912, 11489939
   MetaNetX MNXR96226 Closed in the default model.

83. Production of Isovalerylcarnitine (MAR04707)
   L-carnitine + isovaleryl-CoA <-> CoA + Isovaleryl Carnitine  (cytosol)
   Genes: CPT1A or CPT1C or CPT1B
   Evidence: PMID 20807522, 20591710
   MetaNetX MNXR96421

84. Transport of Isovaleryl Carnitine into the Extra Cellular Space (MAR06594)
   Isovaleryl Carnitine [cytosol] -> Isovaleryl Carnitine [extracellular]
   Evidence: PMID 19720082
   MetaNetX MNXR100895 Closed in the default model.

85. Production of Tiglylcarnitine (MAR04711)
   L-carnitine + tiglyl-CoA <-> CoA + Tiglyl Carnitine  (cytosol)
   Genes: CPT1A or CPT1C or CPT1B
   Evidence: PMID 8930414, 14518824
   MetaNetX MNXR96422

86. Transport of Tiglyl Carnitine into the Extra Cellular Fluid (MAR06858)
   Tiglyl Carnitine [cytosol] -> Tiglyl Carnitine [extracellular]
   Evidence: PMID 20157782
   MetaNetX MNXR104864 Closed in the default model.

87. Production of Hexanoylcarnitine (MAR04719)
   hexanoyl-CoA + L-carnitine -> CoA + Hexanoyl Carnitine  (cytosol)
   Genes: CPT1A or CPT1C or CPT1B
   Evidence: PMID 8214594, 8496747, 8491807 Closed in the default model.

88. Transport of Hexanoyl Carnitine into the Extra Cellular Fluid (MAR04724)
   Hexanoyl Carnitine [cytosol] -> Hexanoyl Carnitine [extracellular]
   Evidence: PMID 19720082 Closed in the default model.

89. Production of Adipoylcarnitine (MAR04745)
   L-carnitine + Adipoyl Coenzyme A -> CoA + Adipoyl Carnitine  (cytosol)
   Genes: CPT1A or CPT1C or CPT1B
   MetaNetX MNXR95475 Closed in the default model.

90. Transport of Adipoyl Carnitine into Cytosol (MAR04728)
   Adipoyl Carnitine [peroxisome] <-> Adipoyl Carnitine [cytosol]
   Genes: SLC25A20
   Evidence: PMID 18264800
   MetaNetX MNXR96424

91. Transport of Adipoyl Carnitine into the Extra Cellular Fluid (MAR04747)
   Adipoyl Carnitine [cytosol] -> Adipoyl Carnitine [extracellular]
   Evidence: PMID 19720082
   MetaNetX MNXR96424 Closed in the default model.

92. Production of Suberylcarnitine (MAR04759)
   L-carnitine + Suberyl Coenzyme A -> CoA + Suberyl Carnitine  (cytosol)
   Genes: CPT1A or CPT1C or CPT1B
   MetaNetX MNXR96430 Closed in the default model.

93. Transport of Suberyl Carnitine into the Extra Cellular Space (MAR04761)
   Suberyl Carnitine [cytosol] -> Suberyl Carnitine [extracellular]
   Evidence: PMID 6959231
   MetaNetX MNXR96431 Closed in the default model.

94. Transport of Suberyl Carnitine into Cytosol (MAR06825)
   Suberyl Carnitine [peroxisome] <-> Suberyl Carnitine [cytosol]
   Genes: SLC25A20
   Evidence: PMID 18264800
   MetaNetX MNXR96431

95. Formation of Dodecanedioyl Carnitine (MAR05104)
   L-carnitine + Dodecanedioyl Coenzyme A -> CoA + Dodecanedioyl Carnitine  (cytosol)
   Genes: CPT1A or CPT1C or CPT1B
   Evidence: PMID 16146704 Closed in the default model.

96. Excretion of Dodecanedioyl Carnitine (MAR04517)
   Dodecanedioyl Carnitine [cytosol] -> Dodecanedioyl Carnitine [extracellular]
   Evidence: PMID 16146704 Closed in the default model.

97. Transport of Dodecanedioyl Carnitine into Cytosol (MAR05103)
   Dodecanedioyl Carnitine [peroxisome] <-> Dodecanedioyl Carnitine [cytosol]
   Genes: SLC25A20
   Evidence: PMID 18264800

98. Malonylcoa->Malonylcarnitine (MAR05434)
   L-carnitine + malonyl-CoA -> CoA + Malonyl Carnitine  (cytosol)
   Genes: CPT1A or CPT1C or CPT1B
   Evidence: PMID 12651823, 18192268 Closed in the default model.

99. Transport of Malonyl Carnitine into Extra Cellular Space (MAR04653)
   Malonyl Carnitine [cytosol] -> Malonyl Carnitine [extracellular]
   Evidence: PMID 19720082 Closed in the default model.

100. Succ->C4Dcc (MAR05456)
   L-carnitine + succinyl-CoA <-> CoA + Succinyl Carnitine  (cytosol)
   Genes: CPT1A or CPT1C or CPT1B
   Evidence: PMID 15060085

101. Transport of Succinyl Carnitine into Cytosol (MAR04661)
   Succinyl Carnitine [peroxisome] <-> Succinyl Carnitine [cytosol]
   Genes: SLC25A20
   Evidence: PMID 18264800
   MetaNetX MNXR96416

102. Transport of Succinyl Carnitine into the Extra Cellular Space (MAR04669)
   Succinyl Carnitine [cytosol] -> Succinyl Carnitine [extracellular]
   Evidence: PMID 9266369
   MetaNetX MNXR96416 Closed in the default model.

103. Production of Glutaryl Carnitine (MAR05991)
   H+ + L-carnitine + glutaryl-CoA <-> CoA + Glutaryl Carnitine  (cytosol)
   Genes: CPT1A or CPT1C or CPT1B
   Evidence: PMID 16602100

104. Transport of Glutaryl Carnitine into the Extra Cellular Fluid (MAR04713)
   Glutaryl Carnitine [cytosol] -> Glutaryl Carnitine [extracellular]
   Evidence: PMID 19720082 Closed in the default model.

105. (3-Hydroxyisovalerylcoa->3-Hydroxyisovalerylcarnitine) (MAR06278)
   L-carnitine + 3-Hydroxyisovaleryl Coenzyme A <-> CoA + 3-Hydroxy-Isovaleryl Carnitine  (cytosol)
   Genes: CPT1A or CPT1C or CPT1B
   Evidence: PMID 8582058

106. Transport of 3-Hydroxy-Isovaleryl Carnitine into Extra Cellular Space (MAR06504)
   3-Hydroxy-Isovaleryl Carnitine [cytosol] -> 3-Hydroxy-Isovaleryl Carnitine [extracellular]
   Evidence: PMID 19720082 Closed in the default model.

107. Transport of 11-Octadecenoyl Carnitine into the Mitochondrial Matrix (MAR06598)
   L-carnitine + 11-Octadecenoyl Coenzyme A <-> CoA + 11-Octadecenoyl Carnitine  (cytosol)
   Genes: CPT1A or CPT1C or CPT1B
   MetaNetX MNXR102139

108. Transport of 11-Octadecenoyl Carnitine into the Mitochondrial Matrix (MAR06599)
   11-Octadecenoyl Carnitine [cytosol] <-> 11-Octadecenoyl Carnitine [mitochondria]
   Genes: SLC25A20
   MetaNetX MNXR102140

109. Transport of 11-Octadecenoyl Carnitine into the Mitochondrial Matrix (MAR06600)
   CoA + 11-Octadecenoyl Carnitine <-> L-carnitine + 11-Octadecenoyl Coenzyme A  (mitochondria)
   Genes: CPT2
   MetaNetX MNXR102139

110. Beta Oxidation Fatty Acid (MAR00780), EC 4.2.1.74
   5 CoA + 4 FAD + 5 H2O + 5 NAD+ + 11-Octadecenoyl Coenzyme A -> 5 acetyl-CoA + 4 FADH2 + 5 H+ + 5 NADH + octanoyl-CoA  (mitochondria)
   Genes: ACADM or ACADS
   MetaNetX MNXR99316

111. Fatty Acid Beta Oxidation (C18:1->C16:1), Mitochondrial (MAR05345)
   CoA + FAD + H2O + NAD+ + 11-Octadecenoyl Coenzyme A -> acetyl-CoA + FADH2 + H+ + NADH + palmitoleoyl-CoA  (mitochondria)
   Genes: ACADVL and HADHA and HADHB
   Evidence: PMID 20195903, 20490924, 17143551

112. Beta Oxidation Fatty Acid (MAR00772), EC 4.2.1.74
   4 CoA + 3 FAD + 4 H2O + 4 NAD+ + palmitoleoyl-CoA -> 4 acetyl-CoA + 3 FADH2 + 4 H+ + 4 NADH + octanoyl-CoA  (mitochondria)
   Genes: ACADM or ACADS
   MetaNetX MNXR99302

113. Fatty Acid Beta Oxidation (C16:1->C14:1), Mitochondrial (MAR05188)
   CoA + FAD + H2O + NAD+ + palmitoleoyl-CoA -> acetyl-CoA + FADH2 + H+ + NADH + 7-Tetradecenoyl Coenzyme A  (mitochondria)
   Genes: ACADVL and HADHA and HADHB
   Evidence: PMID 20195903, 20490924, 17143551

114. Fatty Acid Beta Oxidation (C14:1->C12:1), Mitochondrial (MAR05111)
   CoA + FAD + H2O + NAD+ + 7-Tetradecenoyl Coenzyme A -> acetyl-CoA + FADH2 + H+ + NADH + 5-Dodecenoyl Coenzyme A  (mitochondria)
   Genes: ACADVL and HADHA and HADHB
   Evidence: PMID 20195903, 20490924, 17143551

115. Fatty Acid Beta Oxidation (C12:1->C10:1), Mitochondrial (MAR05044)
   CoA + FAD + H2O + NAD+ + 5-Dodecenoyl Coenzyme A -> acetyl-CoA + FADH2 + H+ + NADH + trans-3-decenoyl-CoA  (mitochondria)
   Genes: ACADM and ECHS1 and HADH and ACAA2
   Evidence: PMID 20195903, 20490924, 17143551

116. Fatty Acid Beta Oxidation (C14:1->C14:1Oh), Mitochondrial (MAR05120)
   FAD + H2O + 7-Tetradecenoyl Coenzyme A -> FADH2 + 3-Hydroxy Tetradecenoyl-7 Coenzyme A  (mitochondria)
   Genes: ACADVL and HADHA
   Evidence: PMID 21281499

117. Transport of 3-Hydroxytetradecenoyl Coenzyme A from Mitochondria into Cytosol (MAR04566)
   3-Hydroxy Tetradecenoyl-7 Coenzyme A [mitochondria] <-> 3-Hydroxy Tetradecenoyl-7 Coenzyme A [cytosol]
   Genes: DBI
   Evidence: PMID 20511713, 11859412, 16908521, 8001684

118. Production of 3-Hydroxyhexadecenoylcoa (MAR05190)
   FAD + H2O + palmitoleoyl-CoA -> FADH2 + 3-Hydroxyhexadecenoyl Coenzyme A  (mitochondria)
   Genes: ACADVL and HADHA
   Evidence: PMID 9510849, 10657369

119. Transport of 3-Hydroxyhexadecenoylcoa from Mitochondria into the Cytosol (MAR06493)
   3-Hydroxyhexadecenoyl Coenzyme A [mitochondria] <-> 3-Hydroxyhexadecenoyl Coenzyme A [cytosol]
   Genes: DBI
   Evidence: PMID 20511713, 11859412, 16908521, 8001684

120. Beta Oxidation of Fatty Acid (MAR00789), EC 4.2.1.74
   5 CoA + 2 FAD + 5 H2O + linolenoyl-CoA + 5 NAD+ -> 5 acetyl-CoA + 2 FADH2 + 5 H+ + 5 NADH + octanoyl-CoA  (mitochondria)
   Genes: ACADM or ACADS
   MetaNetX MNXR99325

121. Fatty Acid Beta Oxidation (C18:3->C16:3), Mitochondrial (MAR05359)
   CoA + FAD + H2O + linolenoyl-CoA + NAD+ -> acetyl-CoA + FADH2 + H+ + NADH + 7,10,13-Hexadecatrienoyl Coenzyme A  (mitochondria)
   Genes: ACADVL and HADHA and HADHB
   Evidence: PMID 20195903, 20490924, 17143551

122. Fatty Acid Beta Oxidation (C16:3->C14:3), Mitochondrial (MAR05194)
   CoA + FAD + H2O + NAD+ + 7,10,13-Hexadecatrienoyl Coenzyme A -> acetyl-CoA + FADH2 + H+ + NADH + 5,8,11-Tetradecatrienoyl Coenzyme A  (mitochondria)
   Genes: ACADVL and HADHA and HADHB
   Evidence: PMID 20195903, 20490924, 17143551

123. Fatty Acid Beta Oxidation (C14:3->C12:3), Mitochondrial (MAR05177)
   CoA + FAD + H2O + NAD+ + 5,8,11-Tetradecatrienoyl Coenzyme A -> acetyl-CoA + FADH2 + H+ + NADH + 3,6,9-Dodecatrienoyl Coenzyme A  (mitochondria)
   Genes: ACADVL and HADHA and HADHB
   Evidence: PMID 20195903, 20490924, 17143551

124. Isomerization (C12:3), Mitochondrial (MAR05090)
   3,6,9-Dodecatrienoyl Coenzyme A -> 2,6,9-Dodecatrienoyl Coenzyme A  (mitochondria)
   Genes: ECI1
   Evidence: PMID 15351645

125. Fatty Acid Beta Oxidation (C12:3->C10:2), Mitochondrial (MAR05083)
   CoA + H2O + NAD+ + 2,6,9-Dodecatrienoyl Coenzyme A -> acetyl-CoA + H+ + NADH + 4,7-Decadienoyl Coenzyme A  (mitochondria)
   Genes: ECHS1 and HADH and ACAA2
   Evidence: PMID 20195903, 20490924, 17143551

126. Fatty Acid Beta Oxidation (C10:2->C10:3), Mitochondrial (MAR04978)
   FAD + 4,7-Decadienoyl Coenzyme A -> FADH2 + 2,4,7-Decatrienoyl Coenzyme A  (mitochondria)
   Genes: ACADM
   Evidence: PMID 15337167

127. Fatty Acid Beta Oxidation (C10:3->C10:2), Mitochondrial (MAR05001)
   H+ + NADPH + 2,4,7-Decatrienoyl Coenzyme A -> NADP+ + 3,7-Decadienoyl Coenzyme A  (mitochondria)
   Genes: DECR1
   Evidence: PMID 7818482

128. Isomerization (C10:2), Mitochondrial (MAR04988)
   3,7-Decadienoyl Coenzyme A -> 2,7-Decadienoyl Coenzyme A  (mitochondria)
   Genes: ECI1
   Evidence: PMID 15351645

129. Fatty Acid Beta Oxidation (C10:2->C8:1), Mitochondrial (MAR04984)
   CoA + H2O + NAD+ + 2,7-Decadienoyl Coenzyme A -> acetyl-CoA + H+ + NADH + 5-Octenoyl Coenzyme A  (mitochondria)
   Genes: ECHS1 and HADH and ACAA2
   Evidence: PMID 20195903, 20490924, 17143551

130. Fatty Acid Beta Oxidation (C8:1->C6:1), Mitochondrial (MAR06320)
   CoA + FAD + H2O + NAD+ + 5-Octenoyl Coenzyme A -> acetyl-CoA + FADH2 + H+ + NADH + 3-Hexenoyl Coenzyme A  (mitochondria)
   Genes: ACADM and ECHS1 and HADH and ACAA2
   Evidence: PMID 20195903, 20490924, 17143551

131. Isomerization (C6:1), Mitochondrial (MAR06281)
   3-Hexenoyl Coenzyme A -> (2E)-hexenoyl-CoA  (mitochondria)
   Genes: ECI1
   Evidence: PMID 15351645

132. Hydrolysis of 7, 10, 13-Hexadecatrienoylcoa to 7, 10, 13-Hexadecatrienoic Acid (MAR11740), EC 3.1.2.2
   H2O + 7,10,13-Hexadecatrienoyl Coenzyme A -> CoA + H+ + (Z,Z,Z)-7,10,13-Hexadecatrienoic Acid  (mitochondria)
   Genes: ACOT7 or ACOT8 or ACOT13 or ACOT2
   Evidence: PMID 11755680

133. Beta Oxidation Fatty Acid (MAR00784), EC 4.2.1.74
   5 CoA + 4 FAD + 5 H2O + 5 NAD+ + oleoyl-CoA -> 5 acetyl-CoA + 4 FADH2 + 5 H+ + 5 NADH + octanoyl-CoA  (mitochondria)
   Genes: ACADM or ACADS
   MetaNetX MNXR99317

134. Fatty-Acid- Coenzyme A Ligase (MAR00740), EC 6.2.1.3
   ATP + CoA + Phytanate <-> AMP + phytanoyl-CoA + PPi  (cytosol)
   Genes: SLC27A2
   MetaNetX MNXR99186

135. Fatty-Acid- Coenzyme A Ligase (Butanoate), Mitochondrial (MAR00742), EC 6.2.1.2
   ATP + CoA + butyrate -> AMP + butyryl-CoA + PPi  (mitochondria)
   Genes: ACSM1
   Evidence: PMID 11470804, 3297476
   MetaNetX MNXR99200

136. Beta Oxidation of Long Chain Fatty Acid (Odd Chain) (MAR00774), EC 1.3.99.3
   7 CoA + 7 FAD + 7 H2O + heptadecanoyl-CoA + 7 NAD+ -> 7 acetyl-CoA + 7 FADH2 + 7 H+ + 7 NADH + propanoyl-CoA  (mitochondria)
   Genes: ACADM
   Evidence: PMID 2565344
   MetaNetX MNXR99312

137. Beta Oxidation of Fatty Acid (MAR00785), EC 4.2.1.74
   5 CoA + 3 FAD + 5 H2O + linoleoyl-CoA + 5 NAD+ -> 5 acetyl-CoA + 3 FADH2 + 5 H+ + 5 NADH + octanoyl-CoA  (mitochondria)
   Genes: ACADM or ACADS
   MetaNetX MNXR99321

138. Beta Oxidation of Fatty Acid (MAR00788), EC 4.2.1.74
   (6Z,9Z)-octadecadienoyl-CoA + 5 CoA + 3 FAD + 5 H2O + 5 NAD+ -> 5 acetyl-CoA + 3 FADH2 + 5 H+ + 5 NADH + octanoyl-CoA  (mitochondria)
   Genes: ACADM or ACADS
   MetaNetX MNXR99322

139. Beta Oxidation of Long Chain Fatty Acid (MAR00869), EC 4.2.1.74
   CoA + eicosanoyl-CoA + FAD + H2O + NAD+ -> acetyl-CoA + FADH2 + H+ + NADH + stearoyl-CoA  (mitochondria)
   Genes: ACADM or ACADS
   MetaNetX MNXR99336

140. Beta Oxidation of Long Chain Fatty Acid (MAR00776), EC 1.3.99.3
   CoA + FAD + H2O + NAD+ + stearoyl-CoA -> acetyl-CoA + FADH2 + H+ + NADH + palmitoyl-CoA  (mitochondria)
   Genes: ACADM or ACADS
   Evidence: PMID 2565344, 3035565
   MetaNetX MNXR99313

141. Beta Oxidation of Long Chain Fatty Acid (MAR00756), EC 1.3.99.3
   7 CoA + 7 FAD + 7 H2O + 7 NAD+ + palmitoyl-CoA -> 8 acetyl-CoA + 7 FADH2 + 7 H+ + 7 NADH  (mitochondria)
   Genes: ACADM or ACADS
   Evidence: PMID 2565344, 3035565
   MetaNetX MNXR99294

142. Beta Oxidation of Long Chain Fatty Acid (MAR00757), EC 4.2.1.74
   4 CoA + 4 FAD + 4 H2O + 4 NAD+ + palmitoyl-CoA -> 4 acetyl-CoA + 4 FADH2 + 4 H+ + 4 NADH + octanoyl-CoA  (mitochondria)
   Genes: ACADM or ACADS
   MetaNetX MNXR99297

143. Palmitoyl Coenzyme A:Oxygen 2-Oxidoreductase (MAR02035), EC 1.3.99.3
   palmitoyl-CoA + ubiquinone -> (2E)-hexadecenoyl-CoA + ubiquinol  (mitochondria)
   Genes: ACADVL or ACOX3 or ACADL or ACADM or ACOX1
   Evidence: PMID 17603022, 1774065, 3597357, 6240978, 7876265

144. Fatty Acid Beta Oxidation (C16->C14), Mitochondrial (MAR05325)
   CoA + FAD + H2O + NAD+ + palmitoyl-CoA -> acetyl-CoA + FADH2 + H+ + myristoyl-CoA + NADH  (mitochondria)
   Genes: ACADVL and HADHA and HADHB
   Evidence: PMID 20195903, 20490924, 17143551
   MetaNetX MNXR99295

145. Beta Oxidation of Long Chain Fatty Acid (MAR00752), EC 1.3.99.3
   6 CoA + 6 FAD + 6 H2O + myristoyl-CoA + 6 NAD+ -> 7 acetyl-CoA + 6 FADH2 + 6 H+ + 6 NADH  (mitochondria)
   Genes: ACADM or ACADS
   Evidence: PMID 2565344
   MetaNetX MNXR99281

146. Trans-Tetradec-2-Enoyl Coenzyme A Reductase (MAR02183), EC 1.3.1.38
   myristoyl-CoA + NADP+ <-> (2E)-tetradecenoyl-CoA + H+ + NADPH  (mitochondria)
   Genes: PECR or MECR
   Evidence: PMID 12654921
   MetaNetX MNXR105364

147. Acyl-CoA Oxidase (MAR02370), EC 1.3.3.6
   myristoyl-CoA + ubiquinone -> (2E)-tetradecenoyl-CoA + ubiquinol  (mitochondria)
   Genes: ACOX3 or ACOX1
   Evidence: PMID 17603022, 1774065, 3597357, 6240978, 7876265

148. Fatty Acid Beta Oxidation (C14->C12), Mitochondrial (MAR05179)
   CoA + FAD + H2O + myristoyl-CoA + NAD+ -> acetyl-CoA + FADH2 + H+ + lauroyl-CoA + NADH  (mitochondria)
   Genes: ACADVL and HADHA and HADHB
   Evidence: PMID 20195903, 20490924, 17143551
   MetaNetX MNXR99282

149. Trans-Dodec-2-Enoyl Coenzyme A Reductase (MAR02149), EC 1.3.1.38
   lauroyl-CoA + NADP+ -> (2E)-dodecenoyl-CoA + H+ + NADPH  (mitochondria)
   Genes: PECR or MECR
   Evidence: PMID 12654921
   MetaNetX MNXR95373 Closed in the default model.

150. Acyl-CoA Oxidase (MAR02367), EC 1.3.3.6
   lauroyl-CoA + ubiquinone -> (2E)-dodecenoyl-CoA + ubiquinol  (mitochondria)
   Genes: ACOX3 or ACOX1
   Evidence: PMID 17603022, 1774065, 3597357, 6240978, 7876265

151. Fatty Acid Beta Oxidation (C12->C10), Mitochondrial (MAR05095)
   CoA + FAD + H2O + lauroyl-CoA + NAD+ -> acetyl-CoA + decanoyl-CoA + FADH2 + H+ + NADH  (mitochondria)
   Genes: ACADM and ECHS1 and HADH and ACAA2
   Evidence: PMID 20195903, 20490924, 17143551
   MetaNetX MNXR99273

152. Trans-Dec-2-Enoyl Coenzyme A Reductase (MAR02187), EC 1.3.1.38
   decanoyl-CoA + NADP+ <-> (2E)-decenoyl-CoA + H+ + NADPH  (mitochondria)
   Genes: PECR or MECR
   Evidence: PMID 12654921
   Rhea 44963, 44960; MetaNetX MNXR95372

153. Fatty Acid Beta Oxidation (C10:1->C8), Mitochondrial (MAR04967)
   (2E)-decenoyl-CoA + CoA + H2O + NAD+ -> acetyl-CoA + H+ + NADH + octanoyl-CoA  (mitochondria)
   Genes: ECHS1 and HADH and ACAA2
   Evidence: PMID 20195903, 20490924, 17143551

154. Acyl-CoA Oxidase (MAR02373), EC 1.3.3.6
   decanoyl-CoA + ubiquinone -> (2E)-decenoyl-CoA + ubiquinol  (mitochondria)
   Genes: ACOX3 or ACOX1
   Evidence: PMID 17603022, 1774065, 3597357, 6240978, 7876265

155. Fatty Acid Beta Oxidation (C10->Ohc10), Mitochondrial (MAR05019)
   decanoyl-CoA + FAD + H2O -> (S)-hydroxydecanoyl-CoA + FADH2  (mitochondria)
   Genes: ACADM and ECHS1
   Evidence: PMID 1730577, 1912723, 7318031

156. Transport of (S)-3-Hydroxydecanoyl Coenzyme A from Mitochondria into the Cytosol (MAR06487)
   (S)-hydroxydecanoyl-CoA [mitochondria] <-> (S)-hydroxydecanoyl-CoA [cytosol]
   Genes: DBI
   Evidence: PMID 20511713, 11859412, 16908521, 8001684
   MetaNetX MNXR100582

157. Fatty Acid Beta Oxidation (C10->C8), Mitochondrial (MAR05024)
   CoA + decanoyl-CoA + FAD + H2O + NAD+ -> acetyl-CoA + FADH2 + H+ + NADH + octanoyl-CoA  (mitochondria)
   Genes: ACADM and ECHS1 and HADH and ACAA2
   Evidence: PMID 20195903, 20490924, 17143551
   MetaNetX MNXR99262